Path2Models BMID000000142640: Methane metabolism
Organism: Helicobacter pylori (strain 908)
17 reactions and 16 genes.
The model assigns no subsystems; reactions are grouped by the KEGG pathway of their KEGG reaction, so a group may be only a fragment of its pathway. Arrows are two-way because the pipeline did not curate directions.

- D-fructofuranose 1,6-bisphosphate(4-) ⇌ D-glyceraldehyde 3-phosphate + glycerone phosphate in the intracellular. D-fructose-1,6-bisphosphate D-glyceraldehyde-3-phosphate-lyase (glycerone-phosphate-forming) (EC 4.1.2.13), encoded by hp908_0184.
- H2O + D-fructofuranose 1,6-bisphosphate(4-) ⇌ beta-D-fructofuranose 6-phosphate(2-) + phosphate in the intracellular. D-Fructose-1,6-bisphosphate 1-phosphohydrolase (EC 3.1.3.11), encoded by hp908_1544.
- H(+) + D-fructofuranose 1,6-bisphosphate(4-) + ADP ⇌ ATP + beta-D-fructofuranose 6-phosphate(2-) in the intracellular. ATP:D-fructose-6-phosphate 1-phosphotransferase (EC 2.7.1.11), encoded by hp908_1544.
- H(+) + NADH(2-) + 3-phospho-hydroxypyruvate ⇌ 3-phospho-D-glycerate + NAD(+) in the intracellular. 3-Phospho-D-glycerate:NAD+ 2-oxidoreductase (EC 1.1.1.95), encoded by hp908_1046.
- 3-phospho-D-glycerate ⇌ 2-phospho-D-glycerate in the intracellular. 2-Phospho-D-glycerate 2,3-phosphomutase (EC 5.4.2.1, 5.4.2.4), encoded by hp908_0986.
- H2O + phosphoenolpyruvate ⇌ 2-phospho-D-glycerate in the intracellular. 2-phospho-D-glycerate hydro-lyase (phosphoenolpyruvate-forming) (EC 4.2.1.11), encoded by hp908_0163.
- H(+) + NADH(2-) + formaldehyde ⇌ methanol + NAD(+) in the intracellular. methanol:NAD+ oxidoreductase (EC 1.1.1.244), encoded by hp908_0482 or hp908_0888.
- hydrogen peroxide + formaldehyde ⇌ methanol + dioxygen in the intracellular. Methanol:oxygen oxidereductase (EC 1.1.3.13), encoded by hp908_0482 or hp908_0888.
- 2 H(+) + 2 ferrocytochrome c + formaldehyde ⇌ methanol + 2 ferricytochrome c in the intracellular. methanol:ferricytochrome-c oxidoreductase (EC 1.1.2.7), encoded by hp908_0482 or hp908_0888.
- H2O + O-phospho-L-serine ⇌ L-serine + phosphate in the intracellular. O-phospho-L-serine phosphohydrolase (EC 3.1.3.2, 3.1.3.26, 3.1.3.3, 3.1.3.8), encoded by hp908_0665.
- (6R)-5,10-methylenetetrahydrofolate + H2O + glycine ⇌ L-serine + (6S)-5,6,7,8-tetrahydrofolate in the intracellular. 5,10-Methylenetetrahydrofolate:glycine hydroxymethyltransferase (EC 2.1.2.1), encoded by hp908_0193.
- H2O + glycine + 5,10-methylenetetrahydromethanopterin(3-) ⇌ L-serine + 5,6,7,8-tetrahydromethanopterin(3-) in the intracellular. 5,10-methylenetetrahydromethanopterin:glycine hydroxymethyltransferase (EC 2.1.2.-, 2.1.2.1), encoded by hp908_0193.
- L-serine + glyoxylate ⇌ glycine + 3-hydroxypyruvate in the intracellular. L-Serine:glyoxylate aminotransferase (EC 2.6.1.45), encoded by hp908_0193.
- CoA + acetyl phosphate(2-) ⇌ acetyl-CoA(4-) + phosphate in the intracellular. acetyl-CoA:phosphate acetyltransferase (EC 2.3.1.8), encoded by hp908_0918.
- H(+) + CO(2) + reduced ferredoxin + acetyl-CoA(4-) ⇌ CoA + oxidized ferredoxin + pyruvate in the intracellular. pyruvate:ferredoxin 2-oxidoreductase (CoA-acetylating) (EC 1.2.7.-, 1.2.7.1), encoded by hp908_1103 or hp908_1104 or hp908_1105 or hp908_1106.
- H2O + pyruvate + ATP ⇌ 2 H(+) + AMP + phosphoenolpyruvate + phosphate in the intracellular. ATP:pyruvate,water phosphotransferase (EC 2.7.9.2), encoded by hp908_0130.
- acetyl phosphate(2-) + ADP ⇌ acetate + ATP in the intracellular. ATP:acetate phosphotransferase (EC 2.7.2.1, 2.7.2.15), encoded by hp908_0917.